trehalose degradation I (low osmolarity) in an organism or community that the file does not name
Subsystem of CH (cumbof/muODE), a genome-scale metabolic model of an organism or community that the file does not name. It holds 3 reactions.

1. ATP:D-fructose 6-phosphotransferase (rxn00547_c0), EC 2.7.1.4
   ATP + D-Fructose → H+ + ADP + D-fructose-6-phosphate  (cytosol)

2. ATP:D-fructose 6-phosphotransferase (rxn15081_c0), EC 2.7.1.4
   ATP + D-Fructose → H+ + ADP + 6-O-phosphonato-beta-D-fructofuranose  (cytosol)

3. ATP:D-fructose 6-phosphotransferase (rxn15435_c0), EC 2.7.1.4
   ATP + FRUCTOSE → H+ + ADP + 6-O-phosphonato-beta-D-fructofuranose  (cytosol)